One subsystem of Skeletal Muscle ['T3(81427)'] (ACabbia/tissueModels-distance), a genome-scale metabolic model of an organism or community that the file does not name: 7 reactions and 8 genes.
The model file names no subsystems; reactions are grouped by the subsystem or pathway that their identifiers have in BiGG, VMH, KEGG or MetaCyc, so a group may be only a fragment of its pathway.

1. 2-deoxy-D-ribose 1-phosphate phosphorylase
   2-deoxy-D-ribofuranose 1-phosphate(2-) + water => 2-deoxy-D-ribose + hydrogenphosphate  (cytoplasm)

2. D-3-Amino-isobutanoate:pyruvate aminotransferase, mitochondrial, EC 2.6.1.40
   (R)-3-aminoisobutyric acid + pyruvate <=> 2-methyl-3-oxopropanoate + L-alanine  (mitochondrion)
   Genes: HGNC:14412

3. (R)-3-Amino-2-methylpropanoate:2-oxoglutarate aminotransferase EC:2.6.1.22
   (R)-3-aminoisobutyric acid + 2-oxoglutarate(2-) <=> 2-methyl-3-oxopropanoate + L-glutamate(1-)  (mitochondrion)
   Genes: HGNC:23

4. dihydropyrimidinase (5,6-dihydrouracil), EC 3.5.2.2
   5,6-dihydrouracil + water => N-carbamoyl-beta-alaninate + proton  (cytoplasm)
   Genes: HGNC:3013 or HGNC:3014 or HGNC:3015

5. b-ureidopropionase, EC 3.5.1.6
   N-carbamoyl-beta-alaninate + water + 2 proton => beta-alanine + carbon dioxide + ammonium  (cytoplasm)
   Genes: HGNC:16297

6. dihydrouracil dehydrogenase (NADP), EC 1.3.1.2
   5,6-dihydrouracil + NADP(3-) <=> proton + NADPH(4-) + uracil  (cytoplasm)
   Genes: HGNC:3012

7. ATP:deoxycitidine 5-phosphotransferase Pyrimidine metabolism EC:2.7.1.74
   ATP(4-) + 2'-deoxycytidine => ADP(3-) + dCMP(2-) + proton  (cytoplasm)
   Genes: HGNC:2704

Genes: HGNC:14412, HGNC:3013, HGNC:3014, HGNC:3015, HGNC:3012, HGNC:16297, HGNC:2704, HGNC:23

Subsystem: Pyrimidine catabolism